AGORA2 Staphylococcus aureus M0280: genome-scale metabolic model of Staphylococcus aureus M0280 (version 2.01)
AGORA2 reconstructs the metabolism of human-associated microbes: drafts from KBase/ModelSEED refined with the DEMETER pipeline (Heinken et al. 2023, PMID 36658342).

The model has 1409 reactions, 1171 metabolites and 826 genes. Metabolites by compartment: cytosol 1005, extracellular space 166.

Subsystems (reactions, genes):
- Transport, extracellular: 190, 146
- Exchange/demand reaction: 183, 112
- Glycerophospholipid metabolism: 160, 22
- Fatty acid synthesis: 124, 11
- Cell wall biosynthesis: 74, 33
- Nucleotide interconversion: 67, 30
- Valine, leucine, and isoleucine metabolism: 33, 26
- Glycolysis/gluconeogenesis: 33, 33
- Ubiquinone and other terpenoid-quinone biosynthesis: 24, 12
- Arginine and proline metabolism: 24, 25
- Folate metabolism: 24, 18
- Pyrimidine synthesis: 23, 14
- Pyruvate metabolism: 22, 26
- Glycine, serine, alanine, and threonine metabolism: 22, 23
- Citric acid cycle: 21, 21
- Pentose phosphate pathway: 20, 19
- Methionine and cysteine metabolism: 19, 20
- Peptide metabolism: 18, 3
- Histidine metabolism: 17, 16
- Reactions with no subsystem: 15, 20
- Vitamin B2 metabolism: 14, 13
- Aminosugar metabolism: 13, 16
- Thiamine metabolism: 12, 9
- Vitamin B12 metabolism: 11, 3
- CoA synthesis: 11, 10
- Purine synthesis: 11, 12
- Phenylalanine metabolism: 11, 11
- Purine catabolism: 10, 9
- Heme synthesis: 10, 10
- Pyrimidine catabolism: 10, 4
- NAD metabolism: 10, 8
- Galactose metabolism: 9, 6
- Tryptophan metabolism: 9, 14
- Fatty acid oxidation: 9, 8
- Lysine metabolism: 8, 8
- Alanine and aspartate metabolism: 8, 8
- Terpenoid backbone biosynthesis: 8, 5
- Drug metabolism: 7, 4
- Glutamate metabolism: 7, 8
- Glyoxylate and dicarboxylate metabolism: 7, 9
- Glutathione metabolism: 6, 4
- Urea cycle: 6, 7
- Cholesterol metabolism: 6, 5
- Fructose and mannose metabolism: 6, 6
- Propanoate metabolism: 5, 7
- Butanoate metabolism: 5, 5
- Squalene and cholesterol synthesis: 5, 5
- Starch and sucrose metabolism: 5, 3
- Unassigned: 5, 4
- Beta-alanine metabolism: 4, 3
- Nucleotide salvage pathway: 4, 4
- Biotin metabolism: 4, 5
- Pentose and glucuronate interconversions: 3, 3
- Tetrahydrobiopterin metabolism: 3, 2
- Naphthalene degradation: 3, 1
- Inositol phosphate metabolism: 3, 1
- Tyrosine metabolism: 3, 4
- ROS detoxification: 3, 8
- Polycyclic aromatic hydrocarbon degradation: 2, 1
- Vitamin B6 metabolism: 2, 3
- Aminobenzoate degradation: 2, 2
- Methane metabolism: 2, 2
- Oxidative phosphorylation: 2, 5
- tRNA Charging: 2, 2
- Nitrogen metabolism: 2, 1
- Sulfur metabolism: 2, 4
- Benzoate degradation: 1, 1
- Miscellaneous: 1, 0
- Selenoamino acid metabolism: 1, 1
- Biosynthesis of siderophore group nonribosomal peptides: 1, 1
- Lipoate metabolism: 1, 2
- Others: 1, 1